Drug metabolism - other enzymes in Gardnerella vaginalis
Subsystem of 2702.441 (emmamglass/bacterialvaginosis_interactions), a genome-scale metabolic model of Gardnerella vaginalis. It holds 6 reactions and 5 genes.
The model file names no subsystems; reactions are grouped by the subsystem or pathway that their identifiers have in BiGG, VMH, KEGG or MetaCyc, so a group may be only a fragment of its pathway.
The model names genes by KEGG entries, such as gvg:HMPREF0421_20441. These are probably homologs, not this organism's own genes.

- PRPP + 6-Methylmercaptopurine <-> 6-Methylthioinosine-5'-monophosphate + PPi + H+ in the cytosol. 6-Methylthiopurine 5'-Monophosphate Ribonucleotide:Diphosphate Phospho-D-Ribosyltransferase (EC 2.4.2.8), encoded by gvg:HMPREF0421_20441.
- Mercaptopurine + PRPP <-> 6-Thioinosine 5'-monophosphate + PPi + H+ in the cytosol. 6-Thioinosine 5'-Monophosphate:Diphosphate Phospho-D-Ribosyltransferase (EC 2.4.2.8), encoded by gvg:HMPREF0421_20441.
- H2O + NAD + 6-Thioinosine 5'-monophosphate <-> 6-Thioxanthine 5'-monophosphate + NADH + H+ in the cytosol. 6-thioinosine 5'-monophosphate:NAD+ oxidoreductase (EC 1.1.1.205), encoded by gvg:HMPREF0421_20943 or gvg:HMPREF0421_20803.
- H2O + ATP + L-Glutamine + 6-Thioxanthine 5'-monophosphate <-> 6-Thioguanosine monophosphate + PPi + AMP + L-Glutamate + 3 H+ in the cytosol. 6-Thioxanthine 5'-Monophosphate:L-Glutamine Amido-Ligase (Amp-Forming) (EC 6.3.5.2), encoded by gvh:HMPREF9231_0973.
- Thioguanine + PRPP <-> 6-Thioguanosine monophosphate + PPi + H+ in the cytosol. 6-Thioguanosine Monophosphate:Diphosphate Phospho-D-Ribosyltransferase (EC 2.4.2.8), encoded by gvg:HMPREF0421_20441.
- 5-FU + Ribose 1-phosphate -> 5-Fluorouridine + Phosphate in the cytosol. 5-fluorouridine:phosphate alpha-D-ribosyltransferase (EC 2.4.2.3), encoded by psyt:DSAG12_03462.

Genes: gvg:HMPREF0421_20441, gvg:HMPREF0421_20943, gvg:HMPREF0421_20803, gvh:HMPREF9231_0973, psyt:DSAG12_03462